One subsystem of AGORA2 Enterococcus faecium EnGen0314, a genome-scale metabolic model of Enterococcus faecium EnGen0314, version 2.01: 3 reactions and 4 genes.

1. Glucosyltransferase IV, reversible, EC 2.4.1.-
   phosphate + Sucrose ⇌ D-Fructose + D-Glucose 1-phosphate  (cytosol)
   Genes: WP_002288137.1

2. 3-deoxy-manno-octulosonate cytidylyltransferase, EC 2.7.7.38
   CTP + 3-Deoxy-D-manno-2-octulosonate → CMP-3-deoxy-D-manno-octulosonate + Diphosphate  (cytosol)
   Genes: UKE_RS11935 or E6A31_RS07860

3. dTDP-4-dehydrorhamnose reductase, reversible, EC 1.1.1.133
   dTDP-4-dehydro-6-deoxy-L-mannose(2-) + H+ + NADPH ⇌ dTDP-L-rhamnose + NADP+  (cytosol)
   Genes: UKE_RS15630 or UKE_RS15630

Genes: WP_002288137.1, UKE_RS11935, E6A31_RS07860, UKE_RS15630

Subsystem: Lipopolysaccharide biosynthesis